A KEGG organism pathway
Organism: Alteromonas sp. OM2203 (Prokaryotes > Bacteria > other Gammaproteobacteria > Alteromonas)
Projected from a reference pathway through KEGG orthologs, so not all of it need apply to this organism.
Only part of this genome's gene assignments is listed here.

[Reactions]
L-Asparagine => L-Aspartate. L-Asparagine + H2O <=> L-Aspartate + Ammonia (R00485, EC 3.5.1.1). Catalysed by L-asparaginase: ansA (ACM0P2_09285).
3-Cyano-L-alanine => gamma-Glutamyl-beta-cyanoalanine. 3-Cyano-L-alanine + L-Glutamate <=> gamma-Glutamyl-beta-cyanoalanine + H2O (R03970, EC 2.3.2.2). Catalysed by gamma-glutamyltranspeptidase / glutathione hydrolase: ggt (ACM0P2_01790), ggt (ACM0P2_02315), ggt (ACM0P2_11230).
3-Aminopropiononitrile => gamma-Glutamyl-beta-aminopropiononitrile. 3-Aminopropiononitrile + L-Glutamate <=> gamma-Glutamyl-beta-aminopropiononitrile + H2O (R03971, EC 2.3.2.2). Catalysed by gamma-glutamyltranspeptidase / glutathione hydrolase: ggt.
Glycine <=> L-Serine. 5,10-Methylenetetrahydrofolate + Glycine + H2O <=> Tetrahydrofolate + L-Serine (R00945, EC 2.1.2.1). Catalysed by glycine hydroxymethyltransferase: glyA (ACM0P2_13200).

The pathway described above: Cyanoamino acid metabolism - Alteromonas sp. OM2203
KEGG pathway altz00460
Class: Metabolism > Metabolism of other amino acids
